# Cardiolipin Biosynthesis CL(i-15:0/16:0/i-17:0/25:0) (SMP0688412)

Organism: Rattus norvegicus
Category: Metabolite Pathway / Metabolic
Propagated by homology from SMP0236076

## Description
Cardiolipin (CL) is an important component of the inner mitochondrial membrane where it constitutes about 20% of the total lipid composition. It is essential for the optimal function of numerous enzymes that are involved in mitochondrial energy metabolism (Wikipedia). Cardiolipin biosynthesis occurs mainly in the mitochondria, but there also exists an alternative synthesis route for CDP-diacylglycerol that takes place in the endoplasmic reticulum. This second route may supplement this pathway. All membrane-localized enzymes are coloured dark green in the image. First, dihydroxyacetone phosphate (or glycerone phosphate) from glycolysis is used by the cytosolic enzyme glycerol-3-phosphate dehydrogenase [NAD(+)] to synthesize sn-glycerol 3-phosphate. Second, the mitochondrial outer membrane enzyme glycerol-3-phosphate acyltransferase esterifies an acyl-group to the sn-1 position of sn-glycerol 3-phosphate to form 1-acyl-sn-glycerol 3-phosphate (lysophosphatidic acid or LPA). Third, the enzyme 1-acyl-sn-glycerol-3-phosphate acyltransferase converts LPA into phosphatidic acid (PA or 1,2-diacyl-sn-glycerol 3-phosphate) by esterifying an acyl-group to the sn-2 position of the glycerol backbone. PA is then transferred to the inner mitochondrial membrane to continue cardiolipin synthesis. Fourth, magnesium-dependent phosphatidate cytidylyltransferase catalyzes the conversion of PA into CDP-diacylglycerol. Fifth, CDP-diacylglycerol--glycerol-3-phosphate 3-phosphatidyltransferase synthesizes phosphatidylglycerophosphate (PGP). Sixth, phosphatidylglycerophosphatase and protein-tyrosine phosphatase dephosphorylates PGP to form phosphatidylglycerol (PG). Last, cardiolipin synthase catalyzes the synthesis of cardiolipin by transferring a phosphatidyl group from a second CDP-diacylglycerol to PG. It requires a divalent metal cation cofactor.

## References
PMID 15057822, PMID 22673903, PMID 15489334, PMID 15632090